One subsystem of Path2Models BMID000000141459, a genome-scale metabolic model of Escherichia coli O111:H- (strain 11128 / EHEC): 48 reactions and 92 genes.
The model assigns no subsystems; reactions are grouped by the KEGG pathway of their KEGG reaction, so a group may be only a fragment of its pathway. Arrows are two-way because the pipeline did not curate directions.

- D-fructofuranose 1,6-bisphosphate(4-) <-> D-glyceraldehyde 3-phosphate + glycerone phosphate in the intracellular. D-fructose-1,6-bisphosphate D-glyceraldehyde-3-phosphate-lyase (glycerone-phosphate-forming) (EC 4.1.2.13), encoded by ECO111_2813 or ECO111_3661 or MetaCyc_GJCW_1968_MONOMER or MetaCyc_GJCW_2906_MONOMER or MetaCyc_GJCW_3792_MONOMER or MetaCyc_GJCW_4875_MONOMER.
- H(+) + NADH(2-) + 3-phosphonato-D-glyceroyl phosphate(4-) <-> D-glyceraldehyde 3-phosphate + NAD(+) + phosphate in the intracellular. D-glyceraldehyde-3-phosphate:NAD+ oxidoreductase (phosphorylating) (EC 1.2.1.12, 1.2.1.13, 1.2.1.59), encoded by ECO111_1806 or ECO111_2282 or MetaCyc_GJCW_1860_MONOMER or MetaCyc_GJCW_2345_MONOMER.
- glycerone phosphate <-> D-glyceraldehyde 3-phosphate in the intracellular. D-glyceraldehyde-3-phosphate aldose-ketose-isomerase (EC 5.3.1.1), encoded by ECO111_4742 or MetaCyc_GJCW_4916_MONOMER.
- H(+) + 3-phosphonato-D-glyceroyl phosphate(4-) + NADPH <-> NADP(+) + D-glyceraldehyde 3-phosphate + phosphate in the intracellular. D-glyceraldehyde-3-phosphate:NADP+ oxidoreductase (phosphorylating) (EC 1.2.1.13, 1.2.1.59), encoded by ECO111_1806 or ECO111_2282 or MetaCyc_GJCW_1860_MONOMER or MetaCyc_GJCW_2345_MONOMER.
- H2O + NADP(+) + D-glyceraldehyde 3-phosphate <-> 2 H(+) + 3-phospho-D-glycerate + NADPH in the intracellular. D-glyceraldehyde 3-phosphate:NADP+ oxidoreductase (EC 1.2.1.9), encoded by MetaCyc_GJCW_1860_MONOMER or MetaCyc_GJCW_2345_MONOMER.
- 3-phospho-D-glycerate <-> 2-phospho-D-glycerate in the intracellular. 2-Phospho-D-glycerate 2,3-phosphomutase (EC 5.4.2.1, 5.4.2.4), encoded by ECO111_0765 or ECO111_4437 or ECO111_5256 or MetaCyc_GJCW_793_MONOMER or MetaCyc_GJCW_4591_MONOMER or MetaCyc_GJCW_5457_MONOMER.
- H2O + phosphoenolpyruvate <-> 2-phospho-D-glycerate in the intracellular. 2-phospho-D-glycerate hydro-lyase (phosphoenolpyruvate-forming) (EC 4.2.1.11), encoded by ECO111_3503 or MetaCyc_GJCW_3622_MONOMER.
- 3-phosphonato-D-glyceroyl phosphate(4-) + ADP <-> 3-phospho-D-glycerate + ATP in the intracellular. ATP:3-phospho-D-glycerate 1-phosphotransferase (EC 2.7.2.3), encoded by ECO111_3662 or MetaCyc_GJCW_3793_MONOMER.
- H(+) + NADPH + acetaldehyde <-> ethanol + NADP(+) in the intracellular. Ethanol:NADP+ oxidoreductase (EC 1.1.1.1, 1.1.1.184, 1.1.1.191, 1.1.1.2, 1.1.1.21, 1.1.1.215, 1.1.1.263, 1.1.1.265, 1.1.1.283, 1.1.1.71, 1.1.1.72, 1.1.1.79, 1.1.1.91), encoded by ECO111_0392 or ECO111_1568 or ECO111_1868 or ECO111_3173 or ECO111_4409.
- H(+) + NADH(2-) + acetaldehyde <-> ethanol + NAD(+) in the intracellular. ethanol:NAD+ oxidoreductase (EC 1.1.1.1, 1.1.1.6, 1.1.1.71, 1.1.1.78), encoded by ECO111_0392 or ECO111_1568 or ECO111_1868 or ECO111_4409 or ECO111_3173 or MetaCyc_GJCW_1618_MONOMER.
- 2 H(+) + 2 ferrocytochrome c + acetaldehyde <-> 2 ferricytochrome c + ethanol in the intracellular. ethanol:cytochrome c oxidoreductase (EC 1.1.2.8), encoded by ECO111_0392 or ECO111_1568 or ECO111_1868 or ECO111_3173 or ECO111_4409.
- 2 H(+) + 2 a reduced cytochrome cL + acetaldehyde <-> ethanol + 2 Cytochrome cL in the intracellular. ethanol:cytochrome c oxidoreductase (EC 1.1.2.7), encoded by ECO111_0392 or ECO111_1568 or ECO111_1868 or ECO111_3173 or ECO111_4409.
- H(+) + NADH(2-) + Enzyme N6-(lipoyl)lysine <-> dihydrolipoylprotein + NAD(+) in the intracellular. enzyme N6-(dihydrolipoyl)lysine:NAD+ oxidoreductase (EC 1.8.1.4), encoded by ECO111_0117 or ECO111_0742 or ECO111_0743 or ECO111_0115 or ECO111_0116.
- dihydrolipoylprotein + acetyl-CoA(4-) <-> CoA + [Dihydrolipoyllysine-residue acetyltransferase] S-acetyldihydrolipoyllysine in the intracellular. acetyl-CoA:enzyme N6-(dihydrolipoyl)lysine S-acetyltransferase (EC 2.3.1.12), encoded by ECO111_0116 or ECO111_0115 or ECO111_0117.
- H(+) + [Dihydrolipoyllysine-residue acetyltransferase] S-acetyldihydrolipoyllysine + Thiamine diphosphate <-> 2-Hydroxyethyl-ThPP + Enzyme N6-(lipoyl)lysine in the intracellular. R03270 (EC 1.2.4.1), encoded by ECO111_0115 or ECO111_0116 or ECO111_0117.
- H(+) + H(+) + pyruvate + Thiamine diphosphate <-> CO(2) + 2-Hydroxyethyl-ThPP in the intracellular. pyruvate:thiamin diphosphate acetaldehydetransferase (decarboxylating) (EC 1.2.4.1, 2.2.1.6, 4.1.1.1), encoded by ECO111_0115 or ECO111_0080 or ECO111_0081 or ECO111_4494 or ECO111_4495 or ECO111_4594 or ECO111_4595 or ECO111_0116 or ECO111_0117 or MetaCyc_GJCW_970_MONOMER.
- CO(2) + ADP + phosphoenolpyruvate <-> ATP + oxaloacetate in the intracellular. ATP:oxaloacetate carboxy-lyase (transphosphorylating;phosphoenolpyruvate-forming) (EC 4.1.1.49), encoded by ECO111_4212 or ECO111_4781 or MetaCyc_GJCW_4362_MONOMER or MetaCyc_GJCW_4955_MONOMER.
- H(+) + oxaloacetate + GTP <-> CO(2) + GDP(2-) + phosphoenolpyruvate in the intracellular. GTP:oxaloacetate carboxy-lyase (adding GTP;phosphoenolpyruvate-forming) (EC 4.1.1.32), encoded by ECO111_4212 or ECO111_4781 or MetaCyc_GJCW_4362_MONOMER or MetaCyc_GJCW_4955_MONOMER.
- H(+) + CO(2) + reduced ferredoxin + acetyl-CoA(4-) <-> CoA + oxidized ferredoxin + pyruvate in the intracellular. pyruvate:ferredoxin 2-oxidoreductase (CoA-acetylating) (EC 1.2.7.-, 1.2.7.1), encoded by ECO111_0115 or ECO111_0116 or ECO111_0117 or ECO111_0891 or ECO111_0971 or ECO111_3938 or ECO111_4776 or ECO111_1770.
- pyruvate + ATP <-> H(+) + ADP + phosphoenolpyruvate in the intracellular. ATP:pyruvate 2-O-phosphotransferase (EC 2.7.1.40), encoded by ECO111_2145 or ECO111_2362 or ECO111_3242 or ECO111_2172 or MetaCyc_GJCW_2206_MONOMER or MetaCyc_GJCW_2429_MONOMER.
- H(+) + CO(2) + phosphoenolpyruvate + IDP <-> ITP(3-) + oxaloacetate in the intracellular. ITP:oxaloacetate carboxy-lyase (adding ITP; phosphoenolpyruvate-forming) (EC 4.1.1.32, 4.1.1.49), encoded by ECO111_4212 or ECO111_4781.
- H(+) + NADH(2-) + pyruvate <-> (S)-lactate + NAD(+) in the intracellular. (S)-Lactate:NAD+ oxidoreductase (EC 1.1.1.27), encoded by ECO111_4430 or MetaCyc_GJCW_4584_MONOMER.
- H2O + acetaldehyde + NAD(+) <-> 2 H(+) + NADH(2-) + acetate in the intracellular. Acetaldehyde:NAD+ oxidoreductase (EC 1.17.1.4, 1.2.1.18, 1.2.1.19, 1.2.1.21, 1.2.1.22, 1.2.1.24, 1.2.1.28, 1.2.1.3, 1.2.1.31, 1.2.1.32, 1.2.1.36, 1.2.1.39, 1.2.1.41, 1.2.1.46, 1.2.1.47, 1.2.1.48, 1.2.1.5, 1.2.1.69, 1.2.1.8, 1.5.1.12), encoded by MetaCyc_GJCW_1976_MONOMER or MetaCyc_GJCW_3277_MONOMER or MetaCyc_GJCW_4562_MONOMER.
- diphosphate(3-) + AMP + acetyl-CoA(4-) <-> CoA + acetate + ATP in the intracellular. Acetate:CoA ligase (AMP-forming) (EC 6.2.1.1), encoded by ECO111_4945.
- CoA + acetate + ATP <-> acetyl-CoA(4-) + ADP + phosphate in the intracellular. Acetate:CoA ligase (ADP-forming) (EC 6.2.1.13), encoded by ECO111_4945.
- H(+) + D-fructofuranose 1,6-bisphosphate(4-) + ADP <-> ATP + beta-D-fructofuranose 6-phosphate(2-) in the intracellular. ATP:D-fructose-6-phosphate 1-phosphotransferase (EC 2.7.1.11), encoded by ECO111_2233 or ECO111_4739 or ECO111_4748 or ECO111_5117 or MetaCyc_GJCW_2296_MONOMER or MetaCyc_GJCW_4913_MONOMER.
- H2O + D-fructofuranose 1,6-bisphosphate(4-) <-> beta-D-fructofuranose 6-phosphate(2-) + phosphate in the intracellular. D-Fructose-1,6-bisphosphate 1-phosphohydrolase (EC 3.1.3.11), encoded by ECO111_4748 or ECO111_5117 or ECO111_2233 or ECO111_4739 or MetaCyc_GJCW_4922_MONOMER or MetaCyc_GJCW_5314_MONOMER.
- beta-D-fructofuranose 6-phosphate(2-) <-> alpha-D-glucose 6-phosphate(2-) in the intracellular. alpha-D-Glucose 6-phosphate ketol-isomerase (EC 5.3.1.9), encoded by ECO111_4847.
- 2 H(+) + alpha-D-glucose 6-phosphate(2-) + Protein histidine <-> D-glucopyranose + Protein N(pi)-phospho-L-histidine in the intracellular. Protein-N(pai)-phosphohistidine:sugar N(pai)-phosphotransferase (EC 2.7.1.69), encoded by ECO111_1378 or ECO111_2090 or ECO111_3147.
- 2 H(+) + arbutin 6-phosphate + Protein histidine <-> hydroquinone O-beta-D-glucopyranoside + Protein N(pi)-phospho-L-histidine in the intracellular. Protein-N(pai)-phosphohistidine:sugar N(pai)-phosphotransferase (EC 2.7.1.69), encoded by ECO111_3147 or ECO111_3433 or ECO111_4510.
- 2 H(+) + salicin-6-phosphate + Protein histidine <-> salicin + Protein N(pi)-phospho-L-histidine in the intracellular. Protein-N(pai)-phosphohistidine:sugar N(pai)-phosphotransferase (EC 2.7.1.69), encoded by ECO111_3147 or ECO111_3433.
- alpha-D-glucose 6-phosphate(2-) <-> alpha-D-glucose 1-phosphate(2-) in the intracellular. alpha-D-Glucose 1-phosphate 1,6-phosphomutase (EC 5.4.2.10, 5.4.2.2, 5.4.2.5, 5.4.2.6, 5.4.2.8), encoded by ECO111_0708 or MetaCyc_GJCW_729_MONOMER.
- H2O + alpha-D-glucose 1-phosphate(2-) <-> phosphate + alpha-D-glucose in the intracellular. alpha-D-glucose-1-phosphate phosphohydrolase (EC 3.1.3.10), encoded by ECO111_1113.
- beta-D-glucose <-> alpha-D-glucose in the intracellular. D-glucose 1-epimerase (EC 5.1.3.3), encoded by ECO111_0766 or MetaCyc_GJCW_794_MONOMER or MetaCyc_GJCW_4873_MONOMER.
- H(+) + alpha-D-glucose 6-phosphate(2-) + ADP <-> ATP + alpha-D-glucose in the intracellular. ATP:alpha-D-glucose 6-phosphotransferase (EC 2.7.1.1, 2.7.1.2), encoded by ECO111_3125.
- H2O + alpha-D-glucose 6-phosphate(2-) <-> phosphate + alpha-D-glucose in the intracellular. alpha-D-Glucose 6-phosphate phosphohydrolase (EC 3.1.3.9), encoded by ECO111_3125.
- an oligophosphate + alpha-D-glucose <-> an oligophosphate + alpha-D-glucose 6-phosphate(2-) in the intracellular. Polyphosphate:D-glucose 6-phosphotransferase (EC 2.7.1.63), encoded by ECO111_3125.
- beta-D-glucose + an oligophosphate <-> an oligophosphate + beta-D-glucose 6-phosphate(2-) in the intracellular. Polyphosphate:D-glucose 6-phosphotransferase (EC 2.7.1.63), encoded by ECO111_3125.
- beta-D-fructofuranose 6-phosphate(2-) <-> beta-D-glucose 6-phosphate(2-) in the intracellular. D-glucose-6-phosphate aldose-ketose-isomerase (EC 5.3.1.9), encoded by ECO111_4847 or MetaCyc_GJCW_5036_MONOMER.
- H(+) + beta-D-glucose 6-phosphate(2-) + ADP <-> beta-D-glucose + ATP in the intracellular. ATP:beta-D-glucose 6-phosphotransferase (EC 2.7.1.1, 2.7.1.2), encoded by ECO111_3125 or MetaCyc_GJCW_3221_MONOMER.
- H(+) + AMP + beta-D-glucose 6-phosphate(2-) <-> beta-D-glucose + ADP in the intracellular. ADP:D-glucose 6-phosphotransferase (EC 2.7.1.147), encoded by ECO111_3125.
- alpha-D-glucose 6-phosphate(2-) <-> beta-D-glucose 6-phosphate(2-) in the intracellular. alpha-D-Glucose 6-phosphate ketol-isomerase (EC 5.1.3.15, 5.3.1.9), encoded by ECO111_4847 or ECO111_2283.
- H2O + arbutin 6-phosphate <-> hydroquinone + beta-D-glucose 6-phosphate(2-) in the intracellular. Arbutin 6-phosphate glucohydrolase (EC 3.2.1.86), encoded by ECO111_1930 or ECO111_2245 or ECO111_3434 or ECO111_3639 or ECO111_4548 or MetaCyc_GJCW_1985_MONOMER or MetaCyc_GJCW_3767_MONOMER.
- H2O + salicin-6-phosphate <-> salicyl alcohol + beta-D-glucose 6-phosphate(2-) in the intracellular. Salicin 6-phosphate glucohydrolase (EC 3.2.1.86), encoded by ECO111_1930 or ECO111_2245 or ECO111_3434 or ECO111_3639 or ECO111_4548 or MetaCyc_GJCW_1985_MONOMER or MetaCyc_GJCW_3767_MONOMER.
- H(+) + AMP + alpha-D-glucose 6-phosphate(2-) <-> ADP + alpha-D-glucose in the intracellular. ADP:D-glucose 6-phosphotransferase (EC 2.7.1.147), encoded by ECO111_3125.
- alpha-D-glucose 1,6-bisphosphate(4-) + alpha-D-glucose <-> 2 alpha-D-glucose 1-phosphate(2-) in the intracellular. D-Glucose-1-phosphate:D-glucose-1-phosphate 6-phosphotransferase (EC 2.7.1.41), encoded by ECO111_1113.
- H(+) + AMP + D-fructofuranose 1,6-bisphosphate(4-) <-> ADP + beta-D-fructofuranose 6-phosphate(2-) in the intracellular. ADP:D-fructose-6-phosphate 1-phosphotransferase (EC 2.7.1.146), encoded by ECO111_2233 or ECO111_4739 or ECO111_4748 or ECO111_5117.
- H(+) + 2,3-bisphosphonato-D-glycerate(5-) <-> 3-phosphonato-D-glyceroyl phosphate(4-) in the intracellular. 3-phospho-D-glycerate 1,2-phosphomutase (EC 5.4.2.1, 5.4.2.4), encoded by MetaCyc_GJCW_793_MONOMER or MetaCyc_GJCW_4591_MONOMER or MetaCyc_GJCW_5457_MONOMER.

Subsystem: Glycolysis / Gluconeogenesis